Valine, leucine and isoleucine degradation in Helicobacter pylori
Subsystem of 210.7960 (emmamglass/ProbioticsAndWomensHealth), a genome-scale metabolic model of Helicobacter pylori. It holds 8 reactions and 3 genes.
The model file names no subsystems; reactions are grouped by the subsystem or pathway that their identifiers have in BiGG, VMH, KEGG or MetaCyc, so a group may be only a fragment of its pathway.
The model names genes by KEGG entries, such as heg:HPGAM_03300. These are probably homologs, not this organism's own genes.

- (2R)-3-hydroxy-2-methylpropanoate + NAD ⇌ (2S)-2-methyl-3-oxopropanoate + NADH + H+ in the cytosol. 3-Hydroxy-2-methylpropanoate:NAD+ oxidoreductase (EC 1.1.1.31, 1.1.1.35), encoded by heg:HPGAM_03300.
- L-Valine + 2-Oxoglutarate ⇌ L-Glutamate + 3-Methyl-2-oxobutanoate in the cytosol. Valine Transaminase (EC 2.6.1.42, 2.6.1.6), encoded by hca:HPPC18_07260.
- L-Isoleucine + 2-Oxoglutarate ⇌ 3MOP + L-Glutamate in the cytosol. Isoleucine Transaminase (EC 2.6.1.42), encoded by hca:HPPC18_07260.
- L-Leucine + 2-Oxoglutarate ⇌ 4MOP + L-Glutamate in the cytosol. BRANCHED-CHAINAMINOTRANSFERLEU-RXN (EC 2.6.1.42, 2.6.1.6, 2.6.1.67), encoded by hca:HPPC18_07260.
- TPP + H+ + 4MOP ⇌ 3-Methyl-1-hydroxybutyl-TPP + CO2 in the cytosol. 3-methyl-2-oxobutanoate dehydrogenase, 4-Methyl-2-oxopentanoate transforming (EC 1.2.4.4), encoded by vbs:EGM51_15505.
- TPP + H+ + 3MOP ⇌ 2-Methyl-1-hydroxybutyl-TPP + CO2 in the cytosol. 3-methyl-2-oxobutanoate dehydrogenase, 3-Methyl-2-oxopentanoate transforming (EC 1.2.4.4), encoded by vbs:EGM51_15505.
- TPP + H+ + 3-Methyl-2-oxobutanoate ⇌ CO2 + 2-Methyl-1-hydroxypropyl-TPP in the cytosol. 3-methyl-2-oxobutanoate dehydrogenase (EC 1.2.4.4), encoded by vbs:EGM51_15505.
- 2-Methyl-1-hydroxypropyl-TPP + Lipoamide ⇌ TPP + S-(2-Methylpropionyl)-dihydrolipoamide in the cytosol. 3-methyl-2-oxobutanoate dehydrogenase, 2-Methyl-1-hydroxypropyl-ThPP transforming (EC 1.2.4.4), encoded by vbs:EGM51_15505.